Cardiolipin Biosynthesis CL(i-12:0/14:0/i-16:0/i-16:0) (SMP0676041)

Organism: Rattus norvegicus
Category: Metabolite Pathway / Metabolic
Propagated by homology from SMP0231183

Description:
Cardiolipin (CL) is an important component of the inner mitochondrial membrane where it constitutes about 20% of the total lipid composition. It is essential for the optimal function of numerous enzymes that are involved in mitochondrial energy metabolism (Wikipedia). Cardiolipin biosynthesis occurs mainly in the mitochondria, but there also exists an alternative synthesis route for CDP-diacylglycerol that takes place in the endoplasmic reticulum. This second route may supplement this pathway. All membrane-localized enzymes are coloured dark green in the image. First, dihydroxyacetone phosphate (or glycerone phosphate) from glycolysis is used by the cytosolic enzyme glycerol-3-phosphate dehydrogenase [NAD(+)] to synthesize sn-glycerol 3-phosphate. Second, the mitochondrial outer membrane enzyme glycerol-3-phosphate acyltransferase esterifies an acyl-group to the sn-1 position of sn-glycerol 3-phosphate to form 1-acyl-sn-glycerol 3-phosphate (lysophosphatidic acid or LPA). Third, the enzyme 1-acyl-sn-glycerol-3-phosphate acyltransferase converts LPA into phosphatidic acid (PA or 1,2-diacyl-sn-glycerol 3-phosphate) by esterifying an acyl-group to the sn-2 position of the glycerol backbone. PA is then transferred to the inner mitochondrial membrane to continue cardiolipin synthesis. Fourth, magnesium-dependent phosphatidate cytidylyltransferase catalyzes the conversion of PA into CDP-diacylglycerol. Fifth, CDP-diacylglycerol--glycerol-3-phosphate 3-phosphatidyltransferase synthesizes phosphatidylglycerophosphate (PGP). Sixth, phosphatidylglycerophosphatase and protein-tyrosine phosphatase dephosphorylates PGP to form phosphatidylglycerol (PG). Last, cardiolipin synthase catalyzes the synthesis of cardiolipin by transferring a phosphatidyl group from a second CDP-diacylglycerol to PG. It requires a divalent metal cation cofactor.

References:
PMID 15057822, PMID 22673903, PMID 15489334, PMID 15632090